One subsystem of filtered-Reactions.tbl (DriesClose/Validation-PaRMMoSaHN), a genome-scale metabolic model of an organism or community that the file does not name: 7 reactions and 3 genes.

- H2O + L-Cysteine → H+ + Pyruvate + NH3 + H2S in the cytosol. L-Cysteine hydrogen-sulfide-lyase (deaminating; pyruvate-forming) (EC 4.4.1.1, 4.2.1.15), encoded by KDHFCO_00490 or KDHFCO_09215 or KDHFCO_11355. KEGG R00782; MetaNetX MNXR96994.
- H2O + L-Cystine ⇌ Pyruvate + NH3 + Thiocysteine in the cytosol. L-Cystine L-Cysteine-lyase (deaminating) (EC 4.4.1.1, 4.2.1.15), encoded by KDHFCO_00490 or KDHFCO_09215 or KDHFCO_11355. KEGG R02408; MetaNetX MNXR96943.
- H2O + Cystathionine → Pyruvate + NH3 + Homocysteine in the cytosol. Cystathionine L-homocysteine-lyase (deaminating) (EC 4.4.1.13, 4.4.1.6, 4.4.1.8), encoded by KDHFCO_00490 or KDHFCO_09215.
- H2O + Selenocystathionine → Pyruvate + NH3 + Selenohomocysteine in the cytosol. Selenocystathionine L-homocysteine-lyase (deaminating) (EC 4.4.1.13, 4.4.1.6, 4.4.1.8), encoded by KDHFCO_00490 or KDHFCO_09215. KEGG R04941; MetaNetX MNXR104316.
- H2O + H+ + S-Alkyl-L-cysteine → Pyruvate + NH3 + Alkyl thiol in the cytosol. S-Alkyl-L-cysteine alkylthiol-lyase (deaminating) (EC 4.4.1.13, 4.4.1.6, 4.4.1.8), encoded by KDHFCO_00490 or KDHFCO_09215. KEGG R02953; MetaNetX MNXR107849.
- H2O + H+ + S-Aryl-L-cysteine → Pyruvate + NH3 + RSH in the cytosol. RS-CH2-CH(NH3+)COO- thiol-lyase (deaminating) (EC 4.4.1.13, 4.4.1.6, 4.4.1.8), encoded by KDHFCO_00490 or KDHFCO_09215. KEGG R03528; MetaNetX MNXR108231.
- H2O + (2R)-2-azaniumyl-4-{[(2R)-2-azaniumyl-2-carboxylatoethyl]sulfanyl}butanoate → Pyruvate + NH3 + Homocysteine in the cytosol. L-cystathionine L-homocysteine-lyase (deaminating; pyruvate-forming) (EC 4.4.1.13, 4.4.1.6, 4.4.1.8), encoded by KDHFCO_00490 or KDHFCO_09215.

Subsystem: glucosinolate biosynthesis from tyrosine